Methane metabolism in an organism or community that the file does not name
Subsystem of KG3 (YunliEricHsieh/IMIC), a genome-scale metabolic model of an organism or community that the file does not name. It holds 5 reactions and 4 genes.
The model file names no subsystems; reactions are grouped by the subsystem or pathway that their identifiers have in BiGG, VMH, KEGG or MetaCyc, so a group may be only a fragment of its pathway.

1. S-(hydroxymethyl)glutathione synthase (rxn04791_c0), EC 4.4.1.22
   GSH + Formaldehyde <-> S-(Hydroxymethyl)glutathione  (cytosol)

2. (2R)-O-phospho-3-sulfolactate sulfo-lyase (rxn07307_c0), EC 4.4.1.19
   Phosphoenolpyruvate + Sulfite -> (2R)-Phosphosulfolactate  (cytosol)
   Genes: gene-HLX45_08445

3. ATP:D-fructose-6-phosphate 1-phosphotransferase (rxn00545_c0), EC 2.7.1.11
   ATP + D-fructose-6-phosphate -> ADP + H+ + D-fructose-1,6-bisphosphate  (cytosol)
   Genes: gene-HLX45_00115

4. D-Fructose-1,6-bisphosphate 1-phosphohydrolase (rxn00549_c0), EC 3.1.3.11
   H2O + D-fructose-1,6-bisphosphate -> Phosphate + D-fructose-6-phosphate  (cytosol)
   Genes: gene-HLX45_03015

5. D-fructose-1,6-bisphosphate D-glyceraldehyde-3-phosphate-lyase (glycerone-phosphate-forming) (rxn00786_c0), EC 4.1.2.13
   D-fructose-1,6-bisphosphate <-> Glycerone-phosphate + Glyceraldehyde3-phosphate  (cytosol)
   Genes: gene-HLX45_03035